Stanieria-Cyanosphaera (paromita98/RECONSTRUCTION-OF-GENOME-SCALE-METABOLIC-MODEL): toxoflavin biosynthesis
Organism: Stanieria cyanosphaera
5 reactions and 2 genes.

1. GTP 7,8-8,9-dihydrolase (diphosphate-forming), EC 3.5.4.25
   3 H2O + GTP -> PPi + 3 H+ + Formate + 2,5-Diamino-6-(5'-phosphoribosylamino)-4-pyrimidineone  (cytosol)
   Genes: NC_019748_1_2055259_2053691

2. 2,5-Diamino-6-hydroxy-4-(5-phosphoribosylamino)-pyrimidine 2-aminohydrolase, EC 3.5.4.26
   H2O + H+ + 2,5-Diamino-6-(5'-phosphoribosylamino)-4-pyrimidineone -> NH3 + 5-Amino-6--5-phosphoribosylaminouracil  (cytosol)
   Genes: NC_019748_1_1825630_1824569

3. 5-amino-6-(5-phosphoribitylamino)uracil:NADP+ 1'-oxidoreductase, EC 1.1.1.193
   NADP + 5-Amino-6--5-phosphoribitylaminouracil <-> H+ + NADPH + 5-Amino-6--5-phosphoribosylaminouracil  (cytosol)
   Genes: NC_019748_1_1825630_1824569

4. 2,5-diamino-6-ribitylamino-4(3H)-pyrimidinone 5'-phosphate deaminase, EC 3.5.4.26
   H2O + H+ + 2,5-diamino-6-ribitylamino-4(3H)-pyrimidinone 5'-phosphate -> NH3 + 5-Amino-6--5-phosphoribitylaminouracil  (cytosol)
   Genes: NC_019748_1_1825630_1824569

5. pyrimidine phosphatase, EC 3.1.3.104
   H2O + 5-Amino-6--5-phosphoribitylaminouracil -> Phosphate + 4--1-D-Ribitylamino-5-aminouracil  (cytosol)